Path2Models BMID000000140953: beta-Alanine metabolism
Organism: Ralstonia solanacearum CFBP2957
8 reactions and 9 genes.
The model assigns no subsystems; reactions are grouped by the KEGG pathway of their KEGG reaction, so a group may be only a fragment of its pathway. Arrows are two-way because the pipeline did not curate directions.

reaction | equation | compartment | EC | gene rule | PMID
4-aminobutanal:NAD+ 1-oxidoreductase | H2O + 4-ammoniobutanal + NAD(+) <=> 2 H(+) + NADH(2-) + 4-aminobutanoate | intracellular | 1.2.1.-, 1.2.1.19, 1.2.1.3 | RCFBP_10309 or RCFBP_11081 or RCFBP_21293 | -
3-aminopropanal:NAD+ oxidoreductase | H2O + 3-ammoniopropanal + NAD(+) <=> 2 H(+) + NADH(2-) + beta-alanine zwitterion | intracellular | 1.2.1.-, 1.2.1.19, 1.2.1.3, 1.2.1.5, 1.2.1.8 | RCFBP_10309 or RCFBP_11081 or RCFBP_21293 | -
beta-alanine:2-oxoglutarate aminotransferase | 3-oxopropanoate + L-glutamate <=> beta-alanine zwitterion + 2-oxoglutarate | intracellular | 2.6.1.19, 2.6.1.55 | RCFBP_21416 | -
(R)-Pantoate:beta-alanine ligase (AMP-forming) | H(+) + diphosphate(3-) + AMP + (R)-pantothenate <=> beta-alanine zwitterion + ATP + (R)-pantoate | intracellular | 6.3.2.1 | RCFBP_11034 | -
L-aspartate 1-carboxy-lyase (beta-alanine-forming) | H(+) + L-aspartate(1-) <=> CO(2) + beta-alanine zwitterion | intracellular | 4.1.1.11, 4.1.1.15 | RCFBP_10719 | -
L-Alanine:3-oxopropanoate aminotransferase | 3-oxopropanoate + L-alanine zwitterion <=> beta-alanine zwitterion + pyruvate | intracellular | 2.6.1.18 | RCFBP_21416 | -
Propanoyl-CoA:(acceptor) 2,3-oxidoreductase | H(+) + propionyl-CoA(4-) + FAD <=> H(+) + FADH2 + acryloyl-CoA(4-) | intracellular | 1.3.8.7, 1.3.99.3 | RCFBP_11365 | -
3-Hydroxypropionyl-CoA hydro-lyase | H2O + acryloyl-CoA(4-) <=> 3-hydroxypropanoyl-CoA(4-) | intracellular | 4.2.1.116, 4.2.1.17 | RCFBP_10586 or RCFBP_21187 | -

Genes: RCFBP_10309, RCFBP_11081, RCFBP_21293, RCFBP_11365, RCFBP_10586, RCFBP_21187, RCFBP_21416, RCFBP_11034, RCFBP_10719